A KEGG organism pathway
Organism: Clostridium botulinum A2 (Prokaryotes > Bacteria > Clostridia > Clostridium) (part 2 of 2)
The steps and any description are KEGG's general ones. This genome's genes are matched to them by orthology.

## Further reactions
* L-Aspartate <=> Oxaloacetate. L-Aspartate + 2-Oxoglutarate <=> Oxaloacetate + L-Glutamate (R00355, EC 2.6.1.1). Catalysed by aspartate aminotransferase: aspB; aspartate aminotransferase: CLM_1169.
* Pyruvate <=> Phosphoenolpyruvate. ATP + Pyruvate <=> ADP + Phosphoenolpyruvate (R00200, EC 2.7.1.40). Catalysed by pyruvate kinase: pykA (CLM_3834).
* Pyruvate <=> Acetyl-CoA. Pyruvate + CoA + NAD+ <=> Acetyl-CoA + CO2 + NADH + H+ (R00209, EC 1.2.1.104). Catalysed by dihydrolipoyl dehydrogenase: lpdA, acoL; pyruvate dehydrogenase E2 component (dihydrolipoyllysine-residue acetyltransferase): acoC (CLM_1874).
* Pyruvate <=> Acetyl-CoA. 2 Reduced ferredoxin + Acetyl-CoA + CO2 + 2 H+ <=> 2 Oxidized ferredoxin + Pyruvate + CoA (R01196, EC 1.2.7.1, 1.2.7.11). Catalysed by 2-oxoglutarate/2-oxoacid ferredoxin oxidoreductase subunit alpha: CLM_3889; 2-oxoglutarate/2-oxoacid ferredoxin oxidoreductase subunit beta: CLM_3888; pyruvate-ferredoxin/flavodoxin oxidoreductase: CLM_1345, CLM_3126.
* Dopamine <=> 3,4-Dihydroxyphenylacetaldehyde. Dopamine + H2O + Oxygen <=> 3,4-Dihydroxyphenylacetaldehyde + Ammonia + Hydrogen peroxide (R04300, EC 1.4.3.4). Catalysed by monoamine oxidase: CLM_1349.
* L-Tyrosine <=> 3-(4-Hydroxyphenyl)pyruvate. L-Tyrosine + 2-Oxoglutarate <=> 3-(4-Hydroxyphenyl)pyruvate + L-Glutamate (R00734, EC 2.6.1.1, 2.6.1.9). Catalysed by aspartate aminotransferase: aspB; histidinol-phosphate aminotransferase: hisC; aspartate aminotransferase: CLM_1169.
* Dimethylallyl diphosphate <=> tRNA containing 6-isopentenyladenosine. Dimethylallyl diphosphate + tRNA adenine <=> Diphosphate + tRNA containing 6-isopentenyladenosine (R01122, EC 2.5.1.75). Catalysed by tRNA dimethylallyltransferase: miaA (CLM_1955).
* Dimethylallyl diphosphate <=> 1-Hydroxy-2-methyl-2-butenyl 4-diphosphate. Dimethylallyl diphosphate + 2 Oxidized ferredoxin + H2O <=> 1-Hydroxy-2-methyl-2-butenyl 4-diphosphate + 2 Reduced ferredoxin + 2 H+ (R08210, EC 1.17.7.4). Catalysed by 4-hydroxy-3-methylbut-2-en-1-yl diphosphate reductase: CLM_1964.
* Menaquinone <=> Menaquinol. Menaquinone + H+ + NADH <=> Menaquinol + NAD+ (R02964, EC 1.6.5.2). Catalysed by NAD(P)H dehydrogenase (quinone): CLM_0992.
* Phylloquinol <=> Phylloquinone. Phylloquinone + NADH + H+ <=> Phylloquinol + NAD+ (R03816, EC 1.6.5.2). Catalysed by NAD(P)H dehydrogenase (quinone): CLM_0992.
* 2-Oxoglutarate <=> Succinyl-CoA. 2 Reduced ferredoxin + Succinyl-CoA + CO2 + 2 H+ <=> 2 Oxidized ferredoxin + 2-Oxoglutarate + CoA (R01197, EC 1.2.7.11, 1.2.7.3). Catalysed by 2-oxoglutarate/2-oxoacid ferredoxin oxidoreductase subunit alpha: CLM_3889; 2-oxoglutarate/2-oxoacid ferredoxin oxidoreductase subunit beta: CLM_3888; 2-oxoglutarate ferredoxin oxidoreductase subunit delta: CLM_3890; 2-oxoglutarate ferredoxin oxidoreductase subunit gamma: CLM_3887.
* 2-Oxoglutarate <=> Succinyl-CoA. 2-Oxoglutarate + CoA + NAD+ <=> Succinyl-CoA + CO2 + NADH + H+ (R08549, EC 1.2.1.105). Catalysed by dihydrolipoyl dehydrogenase: lpdA, acoL.
* L-Glutamate <=> 2-Oxoglutarate. 2 L-Glutamate + NADP+ <=> L-Glutamine + 2-Oxoglutarate + NADPH + H+ (R00114, EC 1.4.1.13). Catalysed by glutamate synthase (NADPH) small chain: gltA (CLM_1886), gltA (CLM_3738).
* Uroporphyrinogen I <=> Coproporphyrinogen I. Uroporphyrinogen I <=> Coproporphyrinogen I + 4 CO2 (R04972, EC 4.1.1.37). Catalysed by uroporphyrinogen decarboxylase: CLM_2450.
* 3-Phospho-D-glycerate <=> 3-Phospho-D-glyceroyl phosphate. ATP + 3-Phospho-D-glycerate <=> ADP + 3-Phospho-D-glyceroyl phosphate (R01512, EC 2.7.2.3). Catalysed by phosphoglycerate kinase: pgk (CLM_0277).
* 3-Phospho-D-glycerate <=> 3-Phosphonooxypyruvate. 3-Phospho-D-glycerate + NAD+ <=> 3-Phosphonooxypyruvate + NADH + H+ (R01513, EC 1.1.1.95). Catalysed by D-3-phosphoglycerate dehydrogenase / 2-oxoglutarate reductase: CLM_1283.
* L-Serine <=> Pyruvate. L-Serine <=> Pyruvate + Ammonia (R00220, EC 4.3.1.17, 4.3.1.19). Catalysed by L-serine dehydratase: sdhB (CLM_1369), sdhA (CLM_1370); threonine dehydratase: ilvA (CLM_3973).
* L-Cystathionine <=> L-Homocysteine. L-Cystathionine + H2O <=> L-Homocysteine + Ammonia + Pyruvate (R01286, EC 4.4.1.13). Catalysed by cysteine-S-conjugate beta-lyase: metC (CLM_0868); cysteine-S-conjugate beta-lyase: CLM_1576, CLM_2181.
* L-Homocysteine <=> L-Methionine. 5-Methyltetrahydrofolate + L-Homocysteine <=> Tetrahydrofolate + L-Methionine (R00946, EC 2.1.1.13). Catalysed by 5-methyltetrahydrofolate--homocysteine methyltransferase: CLM_1865.
* 2-Oxo-5-methylthiopentanoic acid <=> Homomethionine. 2-Oxo-5-methylthiopentanoic acid + L-Amino acid <=> Homomethionine + 2-Oxo acid (R08622, EC 2.6.1.-). Catalysed by branched-chain amino acid aminotransferase: ilvE, CLM_3122.
* D-Glycerate <=> 2-Phospho-D-glycerate. D-Glycerate + ATP <=> 2-Phospho-D-glycerate + ADP (R08572, EC 2.7.1.165). Catalysed by glycerate 2-kinase: glxK (CLM_2440).
* 2-Phospho-D-glycerate <=> Phosphoenolpyruvate. 2-Phospho-D-glycerate <=> Phosphoenolpyruvate + H2O (R00658, EC 4.2.1.11). Catalysed by enolase 1/2/3: eno (CLM_0280).
* 2-Phospho-D-glycerate <=> 3-Phospho-D-glycerate (R01518, EC 5.4.2.12). Catalysed by 2,3-bisphosphoglycerate-independent phosphoglycerate mutase: gpmI (CLM_0279).
* Ammonia <=> Carbamoyl phosphate. ATP + Ammonia + HCO3- <=> ADP + Carbamoyl phosphate + H2O (R00150, EC 2.7.2.2). Catalysed by carbamate kinase: arcC (CLM_2901).
* Ammonia <=> L-Glutamine. L-Glutamine + H2O <=> L-Glutamate + Ammonia (R00256, EC 3.5.1.2, 6.3.5.5). Catalysed by glutaminase: CLM_3173; carbamoyl-phosphate synthase large subunit: carB, CLM_3089; carbamoyl-phosphate synthase small subunit: carA.
* L-Proline <=> (S)-1-Pyrroline-5-carboxylate. L-Proline + NAD+ <=> (S)-1-Pyrroline-5-carboxylate + NADH + H+ (R01248, EC 1.5.1.2). Catalysed by pyrroline-5-carboxylate reductase: proC (CLM_3594).
* L-Proline <=> (S)-1-Pyrroline-5-carboxylate. L-Proline + NADP+ <=> (S)-1-Pyrroline-5-carboxylate + NADPH + H+ (R01251, EC 1.5.1.2). Catalysed by pyrroline-5-carboxylate reductase: proC.
* ATP + Glycerol <=> ADP + sn-Glycerol 3-phosphate (R00847, EC 2.7.1.30). Catalysed by glycerol kinase: glpK (CLM_3150).
* Links Glycerol and Glycerone. Glycerol + NAD+ <=> Glycerone + NADH + H+ (R01034, EC 1.1.1.6). Catalysed by glycerol dehydrogenase: dhaD (CLM_1132), CLM_2215.
* ATP + Glycerone <=> ADP + Glycerone phosphate (R01011, EC 2.7.1.29). Catalysed by triose/dihydroxyacetone kinase / FAD-AMP lyase (cyclizing): dhaKL (CLM_1131).
* ADP <=> ATP. ATP + H2O <=> ADP + Orthophosphate (R00086, EC 3.6.1.15). Catalysed by nucleoside-triphosphatase: CLM_3290.
* Links D-Glyceraldehyde and D-Glycerate. D-Glyceraldehyde + NAD+ + H2O <=> D-Glycerate + NADH + H+ (R01752, EC 1.2.1.3). Catalysed by aldehyde dehydrogenase (NAD+): CLM_1257.
* Links Triacylglycerol and 1,2-Diacyl-sn-glycerol. Triacylglycerol + H2O <=> 1,2-Diacyl-sn-glycerol + Fatty acid (R02250, EC 3.1.1.3). Catalysed by triacylglycerol lipase: lipA (CLM_1002), CLM_2277.
* CDP-diacylglycerol <=> Phosphatidylserine. CDP-diacylglycerol + L-Serine <=> CMP + Phosphatidylserine (R01800, EC 2.7.8.8). Catalysed by CDP-diacylglycerol---serine O-phosphatidyltransferase: pssA (CLM_0247).
* Phosphatidylserine <=> Phosphatidylethanolamine. Phosphatidylserine <=> Phosphatidylethanolamine + CO2 (R02055, EC 4.1.1.65). Catalysed by phosphatidylserine decarboxylase: psd (CLM_0028).
* Phosphatidate <=> CDP-diacylglycerol. CTP + Phosphatidate <=> Diphosphate + CDP-diacylglycerol (R01799, EC 2.7.7.41). Catalysed by phosphatidate cytidylyltransferase: cdsA (CLM_2723).
* Phosphatidate <=> 1-Acyl-sn-glycerol 3-phosphate. Phosphatidate + CoA <=> 1-Acyl-sn-glycerol 3-phosphate + Acyl-CoA (R02241, EC 2.3.1.51). Catalysed by 1-acyl-sn-glycerol-3-phosphate acyltransferase: plsD (CLM_0258), CLM_0495.
* Phosphatidylcholine <=> 1,2-Diacyl-sn-glycerol. Phosphatidylcholine + H2O <=> 1,2-Diacyl-sn-glycerol + Choline phosphate (R01312, EC 3.1.4.3). Catalysed by phospholipase C: CLM_2998.
* 1,2-Diacyl-sn-glycerol <=> Phosphatidate. ATP + 1,2-Diacyl-sn-glycerol <=> ADP + Phosphatidate (R02240, EC 2.7.1.107). Catalysed by diacylglycerol kinase (ATP): CLM_3342.
* Phosphatidylethanolamine <=> 1,2-Diacyl-sn-glycerol. Phosphatidylethanolamine + H2O <=> 1,2-Diacyl-sn-glycerol + Ethanolamine phosphate (R02052, EC 3.1.4.3). Catalysed by phospholipase C: CLM_2998.
* sn-Glycerol 3-phosphate <=> Glycerone phosphate. sn-Glycerol 3-phosphate + NAD+ <=> Glycerone phosphate + NADH + H+ (R00842, EC 1.1.1.94). Catalysed by glycerol-3-phosphate dehydrogenase (NAD(P)+): CLM_2823.
* sn-Glycerol 3-phosphate <=> Glycerone phosphate. sn-Glycerol 3-phosphate + NADP+ <=> Glycerone phosphate + NADPH + H+ (R00844, EC 1.1.1.94). Catalysed by glycerol-3-phosphate dehydrogenase (NAD(P)+): CLM_2823.
* sn-Glycerol 3-phosphate <=> Glycerone phosphate. sn-Glycerol 3-phosphate + FAD <=> Glycerone phosphate + FADH2 (R00848, EC 1.1.5.3). Catalysed by glycerol-3-phosphate dehydrogenase: CLM_1228, CLM_2451.
* D-Ribulose 5-phosphate <=> D-Xylulose 5-phosphate (R01529, EC 5.1.3.1). Catalysed by ribulose-phosphate 3-epimerase: rpe (CLM_2802).
* D-Fructose 6-phosphate <=> D-Fructose 1,6-bisphosphate. ATP + D-Fructose 6-phosphate <=> ADP + D-Fructose 1,6-bisphosphate (R00756, EC 2.7.1.11). Catalysed by 6-phosphofructokinase 1: pfkA (CLM_3835).
* D-Fructose 1,6-bisphosphate <=> Glycerone phosphate + D-Glyceraldehyde 3-phosphate (R01068, EC 4.1.2.13). Catalysed by fructose-bisphosphate aldolase, class II: fba (CLM_0242).
* D-Glyceraldehyde 3-phosphate <=> Glycerone phosphate (R01015, EC 5.3.1.1). Catalysed by triosephosphate isomerase (TIM): tpiA (CLM_0278).
* D-Glyceraldehyde 3-phosphate <=> 3-Phospho-D-glyceroyl phosphate. D-Glyceraldehyde 3-phosphate + Orthophosphate + NAD+ <=> 3-Phospho-D-glyceroyl phosphate + NADH + H+ (R01061, EC 1.2.1.12, 1.2.1.59). Catalysed by glyceraldehyde 3-phosphate dehydrogenase (phosphorylating): gap (CLM_0276); glyceraldehyde-3-phosphate dehydrogenase (NAD(P)+) (phosphorylating): gap (CLM_1253).
* D-Glyceraldehyde 3-phosphate <=> 3-Phospho-D-glyceroyl phosphate. D-Glyceraldehyde 3-phosphate + Orthophosphate + NADP+ <=> 3-Phospho-D-glyceroyl phosphate + NADPH + H+ (R01063, EC 1.2.1.59). Catalysed by glyceraldehyde-3-phosphate dehydrogenase (NAD(P)+) (phosphorylating): gap.
* D-Glyceraldehyde 3-phosphate + D-Fructose 6-phosphate <=> D-Erythrose 4-phosphate + D-Xylulose 5-phosphate. D-Fructose 6-phosphate + D-Glyceraldehyde 3-phosphate <=> D-Erythrose 4-phosphate + D-Xylulose 5-phosphate (R01067, EC 2.2.1.1). Catalysed by transketolase: CLM_3856, CLM_3857.
* D-Glyceraldehyde 3-phosphate + Sedoheptulose 7-phosphate <=> D-Xylulose 5-phosphate + D-Ribose 5-phosphate. Sedoheptulose 7-phosphate + D-Glyceraldehyde 3-phosphate <=> D-Ribose 5-phosphate + D-Xylulose 5-phosphate (R01641, EC 2.2.1.1). Catalysed by transketolase: CLM_3856, CLM_3857.
* D-Ribose 5-phosphate <=> 5-Phospho-alpha-D-ribose 1-diphosphate. ATP + D-Ribose 5-phosphate <=> AMP + 5-Phospho-alpha-D-ribose 1-diphosphate (R01049, EC 2.7.6.1). Catalysed by ribose-phosphate pyrophosphokinase: prsA (CLM_4036).
* D-Ribose 5-phosphate <=> D-Ribulose 5-phosphate (R01056, EC 5.3.1.6). Catalysed by ribose 5-phosphate isomerase B: rpiB (CLM_0187).
* D-Glyceraldehyde 3-phosphate + Sedoheptulose 7-phosphate <=> D-Erythrose 4-phosphate + D-Fructose 6-phosphate. Sedoheptulose 7-phosphate + D-Glyceraldehyde 3-phosphate <=> D-Erythrose 4-phosphate + D-Fructose 6-phosphate (R08575, EC 2.2.1.2). Catalysed by transaldolase: CLM_1452, CLM_2365.
* D-Fructose 6-phosphate <=> D-Fructose 1,6-bisphosphate. D-Fructose 1,6-bisphosphate + H2O <=> D-Fructose 6-phosphate + Orthophosphate (R00762, EC 3.1.3.11). Catalysed by fructose-1,6-bisphosphatase II: glpX (CLM_2979); fructose-1,6-bisphosphatase III: CLM_0607.
* L-2-Aminoadipate <=> 2-Oxoadipate. L-2-Aminoadipate + 2-Oxoglutarate <=> 2-Oxoadipate + L-Glutamate (R01939, EC 2.6.1.39). Catalysed by 2-aminoadipate transaminase: CLM_1959.
* 2-Oxoadipate <=> Glutaryl-CoA. 2-Oxoadipate + CoA + NAD+ <=> Glutaryl-CoA + CO2 + NADH + H+ (R01933, EC 1.2.1.-). Catalysed by dihydrolipoyl dehydrogenase: lpdA, acoL.
* S-Adenosyl-L-methionine <=> S-Adenosylmethioninamine. S-Adenosyl-L-methionine + H+ <=> S-Adenosylmethioninamine + CO2 (R00178, EC 4.1.1.50). Catalysed by S-adenosylmethionine decarboxylase: speD (CLM_3811).
* L-Arginine <=> L-Citrulline. L-Arginine + H2O <=> L-Citrulline + Ammonia (R00552, EC 3.5.3.6). Catalysed by arginine deiminase: arcA (CLM_0109), arcA (CLM_1828).
* L-Arginine <=> Agmatine. L-Arginine <=> Agmatine + CO2 (R00566, EC 4.1.1.19). Catalysed by arginine decarboxylase: CLM_3523.
* Agmatine <=> N-Carbamoylputrescine. Agmatine + H2O <=> N-Carbamoylputrescine + Ammonia (R01416, EC 3.5.3.12). Catalysed by agmatine deiminase: CLM_1030.
* Isocitrate <=> 2-Oxoglutarate. Isocitrate + NAD+ <=> 2-Oxoglutarate + CO2 + NADH + H+ (R00709, EC 1.1.1.41). Catalysed by isocitrate dehydrogenase (NAD+): CLM_0498.
* (S)-Malate <=> Fumarate. (S)-Malate <=> Fumarate + H2O (R01082, EC 4.2.1.2). Catalysed by fumarate hydratase subunit alpha: CLM_3909; fumarate hydratase subunit beta: CLM_3908.
* D-Glucose 1-phosphate <=> alpha-D-Glucose 6-phosphate (R00959, EC 5.4.2.2). Catalysed by phosphoglucomutase: CLM_3521, CLM_4124.
* alpha-D-Glucose 6-phosphate <=> beta-D-Glucose 6-phosphate (R02739, EC 5.3.1.9). Catalysed by glucose-6-phosphate isomerase: pgi (CLM_3712).
* alpha-D-Glucose 6-phosphate <=> beta-D-Fructose 6-phosphate (R02740, EC 5.3.1.9). Catalysed by glucose-6-phosphate isomerase: pgi.
* alpha-D-Glucose 6-phosphate <=> D-Fructose 6-phosphate (R13199, EC 5.3.1.9). Catalysed by glucose-6-phosphate isomerase: pgi.
* D-Glucose 1-phosphate <=> D-Glucose 6-phosphate (R08639, EC 5.4.2.2). Catalysed by phosphoglucomutase: CLM_3521, CLM_4124.
* D-Glucose 6-phosphate <=> D-Glucose. ATP + D-Glucose <=> ADP + D-Glucose 6-phosphate (R00299, EC 2.7.1.2). Catalysed by glucokinase: CLM_1845.
* D-Glucose 6-phosphate <=> D-Fructose 6-phosphate (R00771, EC 5.3.1.9). Catalysed by glucose-6-phosphate isomerase: pgi.
* L-Homoserine <=> O-Succinyl-L-homoserine. Succinyl-CoA + L-Homoserine <=> CoA + O-Succinyl-L-homoserine (R01777, EC 2.3.1.46). Catalysed by homoserine O-succinyltransferase/O-acetyltransferase: metA (CLM_2090).
* L-Threonine <=> Glycine. L-Threonine <=> Glycine + Acetaldehyde (R00751, EC 4.1.2.48). Catalysed by threonine aldolase: CLM_2439.
* L-Threonine <=> 2-Oxobutanoate. L-Threonine <=> 2-Oxobutanoate + Ammonia (R00996, EC 4.3.1.19). Catalysed by threonine dehydratase: ilvA.
* Penicillin <=> Penicilloic acid. Penicillin + H2O <=> Penicilloic acid (R06363, EC 3.5.2.6). Catalysed by beta-lactamase class A: CLM_0798.
* Aminofructose 6-phosphate <=> Iminoerythrose 4-phosphate. Aminofructose 6-phosphate + D-Ribose 5-phosphate <=> Iminoerythrose 4-phosphate + Sedoheptulose 7-phosphate (R06590, EC 2.2.1.1). Catalysed by transketolase: CLM_3856, CLM_3857.
* AMP <=> ADP. ATP + AMP <=> 2 ADP (R00127, EC 2.7.4.3). Catalysed by adenylate kinase: adk (CLM_3927).
* IMP <=> 1-(5'-Phosphoribosyl)-5-formamido-4-imidazolecarboxamide. IMP + H2O <=> 1-(5'-Phosphoribosyl)-5-formamido-4-imidazolecarboxamide (R01127, EC 3.5.4.10). Catalysed by phosphoribosylaminoimidazolecarboxamide formyltransferase / IMP cyclohydrolase: purH (CLM_3270).
* IMP <=> Xanthosine 5'-phosphate. IMP + NAD+ + H2O <=> Xanthosine 5'-phosphate + NADH + H+ (R01130, EC 1.1.1.205). Catalysed by IMP dehydrogenase: guaB (CLM_3729).
* Xanthosine 5'-phosphate <=> Xanthine. Xanthosine 5'-phosphate + Diphosphate <=> Xanthine + 5-Phospho-alpha-D-ribose 1-diphosphate (R02142, EC 2.4.2.22, 2.4.2.8). Catalysed by hypoxanthine phosphoribosyltransferase: hpt (CLM_3486), hpt (CLM_4011); xanthine phosphoribosyltransferase: xpt (CLM_0385), xpt (CLM_1295).
* Xanthosine 5'-phosphate <=> Xanthosine. Xanthosine 5'-phosphate + H2O <=> Xanthosine + Orthophosphate (R02719, EC 3.1.3.5). Catalysed by 5'/3'-nucleotidase: surE (CLM_0283).
* Xanthosine <=> Xanthine. Xanthosine + Orthophosphate <=> Xanthine + alpha-D-Ribose 1-phosphate (R02297, EC 2.4.2.1). Catalysed by purine-nucleoside phosphorylase: punA (CLM_2025); purine/pyrimidine-nucleoside phosphorylase: CLM_3593.
* L-Asparagine <=> L-Aspartate. ATP + L-Aspartate + Ammonia <=> AMP + Diphosphate + L-Asparagine (R00483, EC 6.3.1.1). Catalysed by aspartate--ammonia ligase: asnA (CLM_1740).
* L-Asparagine <=> L-Aspartate. L-Asparagine + H2O <=> L-Aspartate + Ammonia (R00485, EC 3.5.1.1). Catalysed by L-asparaginase: ansA (CLM_2817).
* (S)-Lactate <=> Pyruvate. (S)-Lactate + NAD+ <=> Pyruvate + NADH + H+ (R00703, EC 1.1.1.27). Catalysed by L-lactate dehydrogenase: ldh (CLM_1754).
* Ethanol <=> Acetaldehyde. Ethanol + NAD+ <=> Acetaldehyde + NADH + H+ (R00754, EC 1.1.1.1). Catalysed by acetaldehyde dehydrogenase / alcohol dehydrogenase: adhE (CLM_0413).
* 5-Phosphoribosylamine <=> 5-Phospho-alpha-D-ribose 1-diphosphate. 5-Phosphoribosylamine + Diphosphate + L-Glutamate <=> L-Glutamine + 5-Phospho-alpha-D-ribose 1-diphosphate + H2O (R01072, EC 2.4.2.14). Catalysed by amidophosphoribosyltransferase: purF (CLM_3273), purF (CLM_3308).
* L-Leucine <=> 4-Methyl-2-oxopentanoate. L-Leucine + 2-Oxoglutarate <=> 4-Methyl-2-oxopentanoate + L-Glutamate (R01090, EC 2.6.1.42). Catalysed by branched-chain amino acid aminotransferase: ilvE, CLM_3122.
* Butanoyl-CoA <=> Crotonoyl-CoA. Butanoyl-CoA + FAD <=> FADH2 + Crotonoyl-CoA (R01175, EC 1.3.8.1). Catalysed by butyryl-CoA dehydrogenase: bcd (CLM_3611).
* Phenyllactate <=> Phenylpyruvate. Phenyllactate + NAD+ <=> Phenylpyruvate + NADH + H+ (R01370, EC 1.1.1.110). Catalysed by aromatic 2-oxoacid reductase: ldhA (CLM_3717).
* beta-D-Glucose <=> beta-D-Glucose 6-phosphate. ATP + beta-D-Glucose <=> ADP + beta-D-Glucose 6-phosphate (R01600, EC 2.7.1.2). Catalysed by glucokinase: CLM_1845.
* Apo-[acyl-carrier protein] <=> Acyl-carrier protein. CoA + Apo-[acyl-carrier protein] <=> Adenosine 3',5'-bisphosphate + Acyl-carrier protein (R01625, EC 2.7.8.7). Catalysed by holo-[acyl-carrier protein] synthase: acpS (CLM_3863).
* alpha-D-Glucose <=> alpha-D-Glucose 6-phosphate. ATP + alpha-D-Glucose <=> ADP + alpha-D-Glucose 6-phosphate (R01786, EC 2.7.1.2). Catalysed by glucokinase: CLM_1845.
* (R,R)-Butane-2,3-diol <=> (R)-Acetoin. (R,R)-Butane-2,3-diol + NAD+ <=> (R)-Acetoin + NADH + H+ (R02946, EC 1.1.1.4). Catalysed by (R,R)-butanediol dehydrogenase / meso-butanediol dehydrogenase / diacetyl reductase: CLM_2420.
* (S)-3-Hydroxybutanoyl-CoA <=> Crotonoyl-CoA. (S)-3-Hydroxybutanoyl-CoA <=> Crotonoyl-CoA + H2O (R03026, EC 4.2.1.150). Catalysed by short-chain-enoyl-CoA hydratase: crt (CLM_3614).
* (S)-2-Methylbutanoyl-CoA <=> 2-Methylbut-2-enoyl-CoA. (S)-2-Methylbutanoyl-CoA + Acceptor <=> 2-Methylbut-2-enoyl-CoA + Reduced acceptor (R03172, EC 1.3.8.1). Catalysed by butyryl-CoA dehydrogenase: bcd.
* (R)-3-(4-Hydroxyphenyl)lactate <=> 3-(4-Hydroxyphenyl)pyruvate. (R)-3-(4-Hydroxyphenyl)lactate + NAD+ <=> 3-(4-Hydroxyphenyl)pyruvate + NADH + H+ (R03337, EC 1.1.1.110). Catalysed by aromatic 2-oxoacid reductase: ldhA.
* 5-Phosphoribosylamine <=> 5'-Phosphoribosylglycinamide. ATP + 5-Phosphoribosylamine + Glycine <=> ADP + Orthophosphate + 5'-Phosphoribosylglycinamide (R04144, EC 6.3.4.13). Catalysed by phosphoribosylamine---glycine ligase: purD (CLM_3269).
* 5'-Phosphoribosylglycinamide <=> 5'-Phosphoribosyl-N-formylglycinamide. 10-Formyltetrahydrofolate + 5'-Phosphoribosylglycinamide <=> Tetrahydrofolate + 5'-Phosphoribosyl-N-formylglycinamide (R04325, EC 2.1.2.2). Catalysed by phosphoribosylglycinamide formyltransferase 1: purN (CLM_3271).
* 5'-Phosphoribosyl-N-formylglycinamide <=> 2-(Formamido)-N1-(5'-phosphoribosyl)acetamidine. ATP + 5'-Phosphoribosyl-N-formylglycinamide + L-Glutamine + H2O <=> ADP + Orthophosphate + 2-(Formamido)-N1-(5'-phosphoribosyl)acetamidine + L-Glutamate (R04463, EC 6.3.5.3). Catalysed by phosphoribosylformylglycinamidine synthase: CLM_2887.
* 2-(Formamido)-N1-(5'-phosphoribosyl)acetamidine <=> Aminoimidazole ribotide. ATP + 2-(Formamido)-N1-(5'-phosphoribosyl)acetamidine <=> ADP + Orthophosphate + Aminoimidazole ribotide (R04208, EC 6.3.3.1). Catalysed by phosphoribosylformylglycinamidine cyclo-ligase: purM (CLM_3272).
* 5-Carboxyamino-1-(5-phospho-D-ribosyl)imidazole <=> 1-(5-Phospho-D-ribosyl)-5-amino-4-imidazolecarboxylate (R07405, EC 5.4.99.18). Catalysed by 5-(carboxyamino)imidazole ribonucleotide mutase: purE (CLM_3275).
* 1-(5-Phospho-D-ribosyl)-5-amino-4-imidazolecarboxylate <=> 1-(5'-Phosphoribosyl)-5-amino-4-(N-succinocarboxamide)-imidazole. ATP + 1-(5-Phospho-D-ribosyl)-5-amino-4-imidazolecarboxylate + L-Aspartate <=> ADP + Orthophosphate + 1-(5'-Phosphoribosyl)-5-amino-4-(N-succinocarboxamide)-imidazole (R04591, EC 6.3.2.6). Catalysed by phosphoribosylaminoimidazole-succinocarboxamide synthase: purC (CLM_3274).
* 1-(5'-Phosphoribosyl)-5-amino-4-(N-succinocarboxamide)-imidazole <=> 1-(5'-Phosphoribosyl)-5-amino-4-imidazolecarboxamide. 1-(5'-Phosphoribosyl)-5-amino-4-(N-succinocarboxamide)-imidazole <=> Fumarate + 1-(5'-Phosphoribosyl)-5-amino-4-imidazolecarboxamide (R04559, EC 4.3.2.2). Catalysed by adenylosuccinate lyase: purB (CLM_2688).
* 1-(5'-Phosphoribosyl)-5-amino-4-imidazolecarboxamide <=> 1-(5'-Phosphoribosyl)-5-formamido-4-imidazolecarboxamide. 10-Formyltetrahydrofolate + 1-(5'-Phosphoribosyl)-5-amino-4-imidazolecarboxamide <=> Tetrahydrofolate + 1-(5'-Phosphoribosyl)-5-formamido-4-imidazolecarboxamide (R04560, EC 2.1.2.3). Catalysed by phosphoribosylaminoimidazolecarboxamide formyltransferase / IMP cyclohydrolase: purH.
* Phenyllactate <=> (R)-Phenyllactyl-CoA. (E)-Cinnamoyl-CoA + Phenyllactate <=> trans-Cinnamate + (R)-Phenyllactyl-CoA (R07796, EC 2.8.3.17). Catalysed by cinnamoyl-CoA:phenyllactate CoA-transferase: fldA (CLM_3725).
* meso-2,3-Butanediol <=> (S)-Acetoin. meso-2,3-Butanediol + NAD+ <=> (S)-Acetoin + NADH + H+ (R10504, EC 1.1.1.-). Catalysed by (R,R)-butanediol dehydrogenase / meso-butanediol dehydrogenase / diacetyl reductase: CLM_2420.
* Links Sinigrin and Sinigrin-6-phosphate. Sinigrin + Protein N(pi)-phospho-L-histidine <=> Sinigrin-6-phosphate + Protein histidine (R13791, EC 2.7.1.-). Catalysed by beta-glucoside PTS system EIICBA component: CLM_0768, CLM_1020.
* UDP-glucose <=> D-Glucose 1-phosphate. UTP + D-Glucose 1-phosphate <=> Diphosphate + UDP-glucose (R00289, EC 2.7.7.9). Catalysed by UTP--glucose-1-phosphate uridylyltransferase: galU (CLM_3519).
* Sucrose <=> D-Fructose. Sucrose + H2O <=> D-Fructose + D-Glucose (R00801, EC 3.2.1.20). Catalysed by alpha-glucosidase: CLM_1846.
* Enzyme N6-(dihydrolipoyl)lysine + NAD+ <=> Enzyme N6-(lipoyl)lysine + NADH + H+ (R07618, EC 1.8.1.4). Catalysed by dihydrolipoyl dehydrogenase: lpdA, acoL.
* Sinigrin-6-phosphate + H2O <=> Allyl isothiocyanate + Sulfate + D-Glucose 6-phosphate (R13792, EC 3.2.1.86). Catalysed by 6-phospho-beta-glucosidase: CLM_1021, CLM_1355.

## Other genes on the map
* ppdK (CLM_3336): pyruvate, phosphate dikinase [K01006; EC 2.7.9.1]
* plsX (CLM_2750): fatty acid/phospholipid synthesis protein PlsX [K03621; EC 2.3.1.274]

Name of this pathway: Biosynthesis of secondary metabolites - Clostridium botulinum A2
KEGG pathway cby01110

## Modules complete in this genome
* Cysteine biosynthesis, serine => cysteine (M00021)
* Histidine biosynthesis, PRPP => histidine (M00026)
* Pantothenate biosynthesis, valine/L-aspartate => pantothenate (M00119)
* Threonine biosynthesis, aspartate => homoserine => threonine (M00018)

## Related pathways
* Glycolysis / Gluconeogenesis; Citrate cycle (TCA cycle); Pentose phosphate pathway; Ascorbate and aldarate metabolism; Ubiquinone and other terpenoid-quinone biosynthesis; Arginine biosynthesis; Purine metabolism; Alanine, aspartate and glutamate metabolism; Glycine, serine and threonine metabolism; Monobactam biosynthesis; Cysteine and methionine metabolism; Valine, leucine and isoleucine degradation; Valine, leucine and isoleucine biosynthesis; Lysine biosynthesis; Histidine metabolism; Tryptophan metabolism; Phenylalanine, tyrosine and tryptophan biosynthesis; Novobiocin biosynthesis; Phosphonate and phosphinate metabolism; Cyanoamino acid metabolism; Starch and sucrose metabolism; Streptomycin biosynthesis; Polyketide sugar unit biosynthesis; Acarbose and validamycin biosynthesis; Glycerophospholipid metabolism; Glyoxylate and dicarboxylate metabolism; Butanoate metabolism; Riboflavin metabolism; Pantothenate and CoA biosynthesis; Porphyrin metabolism; Terpenoid backbone biosynthesis
